# Metabolic pathways - Pseudomonas aeruginosa PAO1-VE13 (part 8 of 10)
KEGG pathway paev01100
Organism: Pseudomonas aeruginosa PAO1-VE13 (Prokaryotes > Bacteria > other Gammaproteobacteria > Pseudomonas)
Derived from the reference map by orthology, which does not show that the pathway is active here.

[Further reactions]
Phenylacetic acid <=> Phenylacetaldehyde. Phenylacetaldehyde + NAD+ + H2O <=> Phenylacetic acid + NADH + H+ (R02536, EC 1.2.1.39). Catalysed by phenylacetaldehyde dehydrogenase: N297_4203.
2,5-Dihydroxybenzoate <=> Maleylpyruvate. 2,5-Dihydroxybenzoate + Oxygen <=> Maleylpyruvate (R02656, EC 1.13.11.4). Catalysed by gentisate 1,2-dioxygenase: gtdA (N297_2541).
3-Fumarylpyruvate <=> Fumarate + Pyruvate. 3-Fumarylpyruvate + H2O <=> Fumarate + Pyruvate (R01085, EC 3.7.1.20). Catalysed by fumarylpyruvate hydrolase: N297_2542.
L-Phenylalanine <=> N-Acetyl-L-phenylalanine. Acetyl-CoA + L-Phenylalanine <=> CoA + N-Acetyl-L-phenylalanine (R00693, EC 2.3.1.53). Catalysed by L-phenylalanine/L-methionine N-acetyltransferase: N297_1418.
L-Phenylalanine <=> L-Tyrosine. Tetrahydrobiopterin + L-Phenylalanine + Oxygen <=> Dihydrobiopterin + L-Tyrosine + H2O (R01795, EC 1.14.16.1). Catalysed by phenylalanine-4-hydroxylase: phhA (N297_900).
4-Hydroxyphenylacetaldehyde <=> 4-Hydroxyphenylacetate. 4-Hydroxyphenylacetaldehyde + NAD+ + H2O <=> 4-Hydroxyphenylacetate + NADH + H+ (R02695, EC 1.2.1.39). Catalysed by phenylacetaldehyde dehydrogenase: N297_4203.
4-Hydroxyphenylacetate <=> 3,4-Dihydroxyphenylacetate. 4-Hydroxyphenylacetate + Oxygen + NADH + H+ <=> 3,4-Dihydroxyphenylacetate + NAD+ + H2O (R02698, EC 1.14.14.9). Catalysed by 4-hydroxyphenylacetate 3-monooxygenase: hpaB (N297_4221); flavin reductase (NADH): hpaC.
Mandelonitrile <=> Prunasin. Prunasin + H2O <=> Mandelonitrile + D-Glucose (R02558, EC 3.2.1.21). Catalysed by beta-glucosidase: bglX (N297_1773).
Prunasin <=> Amygdalin. Prunasin + D-Glucose <=> Amygdalin + H2O (R02985, EC 3.2.1.21). Catalysed by beta-glucosidase: bglX.
Quercetin <=> Isoquercitrin. Isoquercitrin + H2O <=> Quercetin + beta-D-Glucose (R13065, EC 3.2.1.21). Catalysed by beta-glucosidase: bglX.
Itaconate <=> Itaconyl-CoA. ATP + Itaconate + CoA <=> ADP + Orthophosphate + Itaconyl-CoA (R02404, EC 6.2.1.5). Catalysed by succinyl-CoA synthetase alpha subunit: sucD; succinyl-CoA synthetase beta subunit: sucC.
Itaconate <=> Itaconyl-CoA. Succinyl-CoA + Itaconate <=> Succinate + Itaconyl-CoA (R02407, EC 2.8.3.-). Catalysed by itaconate CoA-transferase: N297_910.
GTP <=> GMP. GTP + H2O <=> GMP + Diphosphate (R00426, EC 3.6.1.9). Catalysed by nucleoside triphosphate diphosphatase: N297_967.
GTP <=> Guanosine 3'-diphosphate 5'-triphosphate. ATP + GTP <=> AMP + Guanosine 3'-diphosphate 5'-triphosphate (R00429, EC 2.7.6.5). Catalysed by GTP pyrophosphokinase: N297_966; GTP diphosphokinase / guanosine-3',5'-bis(diphosphate) 3'-diphosphatase: N297_5518.
Guanosine 3'-diphosphate 5'-triphosphate <=> Guanosine 3',5'-bis(diphosphate). Guanosine 3'-diphosphate 5'-triphosphate + H2O <=> Guanosine 3',5'-bis(diphosphate) + Orthophosphate (R03409, EC 3.6.1.11, 3.6.1.40). Catalysed by exopolyphosphatase / guanosine-5'-triphosphate,3'-diphosphate pyrophosphatase: N297_5421.
Guanosine 3',5'-bis(diphosphate) <=> GDP. Guanosine 3',5'-bis(diphosphate) + H2O <=> GDP + Diphosphate (R00336, EC 3.1.7.2). Catalysed by GTP diphosphokinase / guanosine-3',5'-bis(diphosphate) 3'-diphosphatase: N297_5518.
GDP <=> GTP. GTP + Pyruvate <=> GDP + Phosphoenolpyruvate (R00430, EC 2.7.1.40). Catalysed by pyruvate kinase: pyk.
GTP <=> 3',5'-Cyclic GMP. GTP <=> 3',5'-Cyclic GMP + Diphosphate (R00434, EC 4.6.1.1). Catalysed by adenylate cyclase: N297_3330; adenylate cyclase, class 1: N297_5452.
Guanine <=> GMP. GMP + Diphosphate <=> Guanine + 5-Phospho-alpha-D-ribose 1-diphosphate (R01229, EC 2.4.2.22, 2.4.2.8). Catalysed by hypoxanthine phosphoribosyltransferase: N297_4800; xanthine phosphoribosyltransferase: xpt (N297_5478).
Xanthine <=> Xanthosine 5'-phosphate. Xanthosine 5'-phosphate + Diphosphate <=> Xanthine + 5-Phospho-alpha-D-ribose 1-diphosphate (R02142, EC 2.4.2.22, 2.4.2.8). Catalysed by hypoxanthine phosphoribosyltransferase: N297_4800; xanthine phosphoribosyltransferase: xpt.
Xanthosine 5'-phosphate <=> Xanthosine. Xanthosine 5'-phosphate + H2O <=> Xanthosine + Orthophosphate (R02719, EC 3.1.3.5). Catalysed by 5'/3'-nucleotidase: surE.
Xanthosine <=> Xanthine. Xanthosine + Orthophosphate <=> Xanthine + alpha-D-Ribose 1-phosphate (R02297, EC 2.4.2.1). Catalysed by purine/pyrimidine-nucleoside phosphorylase: N297_1618.
dGTP <=> dGMP. dGTP + H2O <=> dGMP + Diphosphate (R01855, EC 3.6.1.-). Catalysed by XTP/dITP diphosphohydrolase: rdgB (N297_397).
dGTP <=> Deoxyguanosine. dGTP + H2O <=> Deoxyguanosine + Triphosphate (R01856, EC 3.1.5.1). Catalysed by dGTPase: dgt (N297_1164), N297_3150.
Deoxyguanosine <=> dGMP. dGMP + H2O <=> Deoxyguanosine + Orthophosphate (R01968, EC 3.1.3.5). Catalysed by 5'/3'-nucleotidase: surE.
GTP <=> dGTP. GTP + Formate <=> dGTP + CO2 + H2O (R11633, EC 1.1.98.6). Catalysed by ribonucleoside-triphosphate reductase (formate): nrdD (N297_1982).
Dihydrofolate <=> Folate. Dihydrofolate + NAD+ <=> Folate + NADH + H+ (R02235, EC 1.5.1.3). Catalysed by dihydrofolate reductase: N297_359.
Folate <=> Tetrahydrofolate. Tetrahydrofolate + 2 NAD+ <=> Folate + 2 NADH + 2 H+ (R00937, EC 1.5.1.3). Catalysed by dihydrofolate reductase: N297_359.
Tetrahydrofolate <=> 10-Formyltetrahydrofolate. 10-Formyltetrahydrofolate + H2O <=> Formate + Tetrahydrofolate (R00944, EC 3.5.1.10). Catalysed by formyltetrahydrofolate deformylase: purU (N297_4456), N297_5606.
Folinic acid <=> 5,10-Methenyltetrahydrofolate. ATP + Folinic acid + H+ <=> ADP + Orthophosphate + 5,10-Methenyltetrahydrofolate (R02301, EC 6.3.3.2). Catalysed by 5-formyltetrahydrofolate cyclo-ligase: N297_5406.
Tetrahydrofolate <=> 10-Formyltetrahydrofolate. L-Methionyl-tRNA + 10-Formyltetrahydrofolate <=> Tetrahydrofolate + N-Formylmethionyl-tRNA (R03940, EC 2.1.2.9). Catalysed by methionyl-tRNA formyltransferase: fmt (N297_18).
Tetrahydrofolate <=> 5,10-Methenyltetrahydrofolate. 5'-Phosphoribosylglycinamide + 5,10-Methenyltetrahydrofolate + H2O <=> 5'-Phosphoribosyl-N-formylglycinamide + Tetrahydrofolate (R04326, EC 2.1.2.2). Catalysed by phosphoribosylglycinamide formyltransferase 1: purN.
Folate <=> Tetrahydrofolate. Tetrahydrofolate + 2 NADP+ <=> Folate + 2 NADPH + 2 H+ (R00940, EC 1.5.1.3). Catalysed by dihydrofolate reductase: N297_359.
Dihydrofolate <=> Folate. Dihydrofolate + NADP+ <=> Folate + NADPH + H+ (R02236, EC 1.5.1.3). Catalysed by dihydrofolate reductase: N297_359.
L-Methionine <=> Methanethiol. O-Acetyl-L-homoserine + Methanethiol <=> L-Methionine + Acetate (R00651, EC 2.5.1.49). Catalysed by O-acetylhomoserine (thiol)-lyase: N297_5198.
Thiosulfate <=> Sulfite. Thiosulfate + Cyanide ion <=> Sulfite + Thiocyanate (R01931, EC 2.8.1.1). Catalysed by thiosulfate/3-mercaptopyruvate sulfurtransferase: N297_1332, rhdA; thiosulfate sulfurtransferase: N297_604.
P1,P4-Bis(5'-adenosyl)tetraphosphate <=> ADP. P1,P4-Bis(5'-adenosyl)tetraphosphate + H2O <=> 2 ADP (R00125, EC 3.6.1.41). Catalysed by bis(5'-nucleosyl)-tetraphosphatase (symmetrical): apaH (N297_605).
AMP <=> Adenine. AMP + H2O <=> Adenine + D-Ribose 5-phosphate (R00182, EC 3.2.2.4). Catalysed by AMP nucleosidase: amn (N297_4100); pyrimidine/purine-5'-nucleotide nucleosidase: N297_4247.
Adenosine <=> Adenine. Adenosine + Orthophosphate <=> Adenine + alpha-D-Ribose 1-phosphate (R01561, EC 2.4.2.1). Catalysed by purine-nucleoside/S-methyl-5'-thioadenosine phosphorylase / adenosine deaminase: N297_1510, N297_4692; purine/pyrimidine-nucleoside phosphorylase: N297_1618.
AMP <=> Adenine. AMP + Diphosphate <=> Adenine + 5-Phospho-alpha-D-ribose 1-diphosphate (R00190, EC 2.4.2.7). Catalysed by adenine phosphoribosyltransferase: apt (N297_1585).
ATP <=> AMP. ATP + H2O <=> AMP + Diphosphate (R00087, EC 3.6.1.9). Catalysed by nucleoside triphosphate diphosphatase: N297_967.
ATP <=> 3',5'-Cyclic AMP. ATP <=> 3',5'-Cyclic AMP + Diphosphate (R00089, EC 4.6.1.1). Catalysed by adenylate cyclase: N297_3330; adenylate cyclase, class 1: N297_5452.
3',5'-Cyclic AMP <=> AMP. 3',5'-Cyclic AMP + H2O <=> AMP (R00191, EC 3.1.4.53). Catalysed by 3',5'-cyclic-AMP phosphodiesterase: N297_5141.
dATP <=> dADP. dATP + Pyruvate <=> dADP + Phosphoenolpyruvate (R01138, EC 2.7.1.40). Catalysed by pyruvate kinase: pyk.
dADP <=> dAMP. ATP + dAMP <=> ADP + dADP (R01547, EC 2.7.4.3). Catalysed by adenylate kinase: adk.
dAMP <=> Deoxyadenosine. dAMP + H2O <=> Deoxyadenosine + Orthophosphate (R02088, EC 3.1.3.5). Catalysed by 5'/3'-nucleotidase: surE.
ATP <=> dATP. ATP + Formate <=> dATP + CO2 + H2O (R11634, EC 1.1.98.6). Catalysed by ribonucleoside-triphosphate reductase (formate): nrdD.
Dimethyl sulfone <=> Methanesulfonic acid. Dimethyl sulfone + 2 Reduced FMN + 2 Oxygen <=> Methanesulfonic acid + Formaldehyde + 2 FMN + 2 H2O (R10203, EC 1.14.14.35). Catalysed by dimethylsulfone monooxygenase: sfnG (N297_4083).
Methanesulfonic acid <=> Sulfite. Methanesulfonic acid + Reduced FMN + Oxygen <=> FMN + Sulfite + H2O + Formaldehyde (R10206, EC 1.14.14.34, 1.14.14.5). Catalysed by FMN reductase: msuE (N297_2431), ssuE (N297_3569); alkanesulfonate monooxygenase: ssuD (N297_2430), N297_2677, N297_2679, ssuD (N297_3567).
L-Methionine <=> L-Methionine S-oxide. L-Methionine + Thioredoxin disulfide + H2O <=> L-Methionine S-oxide + Thioredoxin (R02025, EC 1.8.4.14). Catalysed by L-methionine (R)-S-oxide reductase: N297_2924.
Cob(I)yrinate a,c diamide <=> Adenosyl cobyrinate a,c diamide. Cob(I)yrinate a,c diamide + ATP <=> Adenosyl cobyrinate a,c diamide + Triphosphate (R05220, EC 2.5.1.17). Catalysed by cob(I)alamin adenosyltransferase: N297_4544; cob(I)alamin adenosyltransferase: cobO.
1-(5'-Phosphoribosyl)-5-amino-4-imidazolecarboxamide <=> 5-Amino-4-imidazolecarboxyamide. 1-(5'-Phosphoribosyl)-5-amino-4-imidazolecarboxamide + Diphosphate <=> 5-Amino-4-imidazolecarboxyamide + 5-Phospho-alpha-D-ribose 1-diphosphate (R04378, EC 2.4.2.7). Catalysed by adenine phosphoribosyltransferase: apt.
Hypoxanthine <=> Adenine. Adenine + H2O <=> Hypoxanthine + Ammonia (R01244, EC 3.5.4.2). Catalysed by adenine deaminase: add (N297_154).
IMP <=> Hypoxanthine. IMP + Diphosphate <=> Hypoxanthine + 5-Phospho-alpha-D-ribose 1-diphosphate (R01132, EC 2.4.2.8). Catalysed by hypoxanthine phosphoribosyltransferase: N297_4800.
Dimethylallyl diphosphate <=> tRNA containing 6-isopentenyladenosine. Dimethylallyl diphosphate + tRNA adenine <=> Diphosphate + tRNA containing 6-isopentenyladenosine (R01122, EC 2.5.1.75). Catalysed by tRNA dimethylallyltransferase: miaA (N297_5117).
3-Methyl-2-oxobutanoic acid <=> L-Valine. L-Valine + Pyruvate <=> 3-Methyl-2-oxobutanoic acid + L-Alanine (R01215, EC 2.6.1.66). Catalysed by alanine-synthesizing transaminase: N297_2930.
3-Methyl-2-oxobutanoic acid <=> L-Valine. L-Valine + H2O + NAD+ <=> 3-Methyl-2-oxobutanoic acid + Ammonia + NADH + H+ (R01434, EC 1.4.1.9). Catalysed by leucine dehydrogenase: ldh (N297_3540).
3-Methyl-2-oxobutanoic acid <=> [Dihydrolipoyllysine-residue (2-methylpropanoyl)transferase] S-(2-methylpropanoyl)dihydrolipoyllysine. 3-Methyl-2-oxobutanoic acid + Enzyme N6-(lipoyl)lysine <=> [Dihydrolipoyllysine-residue (2-methylpropanoyl)transferase] S-(2-methylpropanoyl)dihydrolipoyllysine + CO2 (R01701, EC 1.2.4.4). Catalysed by 2-oxoisovalerate dehydrogenase E1 component subunit alpha: bkdA1, pdhA; 2-oxoisovalerate dehydrogenase E1 component subunit beta: bkdA2, N297_3538.
2-Oxobutanoate <=> 2-(alpha-Hydroxypropyl)thiamine diphosphate. 2-Oxobutanoate + Thiamin diphosphate <=> 2-(alpha-Hydroxypropyl)thiamine diphosphate + CO2 (R10996, EC 1.2.4.4). Catalysed by 2-oxoisovalerate dehydrogenase E1 component subunit alpha: bkdA1, pdhA; 2-oxoisovalerate dehydrogenase E1 component subunit beta: bkdA2, N297_3538.
2-(alpha-Hydroxypropyl)thiamine diphosphate <=> Enzyme N6-(S-propyldihydrolipoyl)lysine. 2-(alpha-Hydroxypropyl)thiamine diphosphate + Enzyme N6-(lipoyl)lysine <=> Enzyme N6-(S-propyldihydrolipoyl)lysine + Thiamin diphosphate (R10997, EC 1.2.4.4). Catalysed by 2-oxoisovalerate dehydrogenase E1 component subunit alpha: bkdA1, pdhA; 2-oxoisovalerate dehydrogenase E1 component subunit beta: bkdA2, N297_3538.
(S)-3-Methyl-2-oxopentanoic acid <=> L-Isoleucine. L-Isoleucine + NAD+ + H2O <=> (S)-3-Methyl-2-oxopentanoic acid + Ammonia + NADH + H+ (R02196, EC 1.4.1.9). Catalysed by leucine dehydrogenase: ldh.
(S)-3-Methyl-2-oxopentanoic acid <=> [Dihydrolipoyllysine-residue (2-methylpropanoyl)transferase] S-(2-methylbutanoyl)dihydrolipoyllysine. (S)-3-Methyl-2-oxopentanoic acid + Enzyme N6-(lipoyl)lysine <=> [Dihydrolipoyllysine-residue (2-methylpropanoyl)transferase] S-(2-methylbutanoyl)dihydrolipoyllysine + CO2 (R04225, EC 1.2.4.4). Catalysed by 2-oxoisovalerate dehydrogenase E1 component subunit alpha: bkdA1, pdhA; 2-oxoisovalerate dehydrogenase E1 component subunit beta: bkdA2, N297_3538.
(S)-2-Methylbutanoyl-CoA <=> [Dihydrolipoyllysine-residue (2-methylpropanoyl)transferase] S-(2-methylbutanoyl)dihydrolipoyllysine. (S)-2-Methylbutanoyl-CoA + Enzyme N6-(dihydrolipoyl)lysine <=> CoA + [Dihydrolipoyllysine-residue (2-methylpropanoyl)transferase] S-(2-methylbutanoyl)dihydrolipoyllysine (R03174, EC 2.3.1.168). Catalysed by 2-oxoisovalerate dehydrogenase E2 component (dihydrolipoyl transacylase): bkdB, N297_3536.
D-Fructose <=> D-Fructose 6-phosphate. ATP + D-Fructose <=> ADP + D-Fructose 6-phosphate (R00760, EC 2.7.1.4). Catalysed by fructokinase: N297_2418.
D-Fructose 1-phosphate <=> Glycerone phosphate. D-Fructose 1-phosphate <=> Glycerone phosphate + D-Glyceraldehyde (R02568, EC 4.1.2.13). Catalysed by fructose-bisphosphate aldolase, class II: fba.
D-Fructose 1-phosphate <=> D-Fructose 1,6-bisphosphate. ATP + D-Fructose 1-phosphate <=> ADP + D-Fructose 1,6-bisphosphate (R13203, EC 2.7.1.56). Catalysed by 1-phosphofructokinase: pfkB (N297_3684).
D-Fructose <=> D-Fructose 1-phosphate. Protein N(pi)-phospho-L-histidine + D-Fructose <=> Protein histidine + D-Fructose 1-phosphate (R03232, EC 2.7.1.202). Catalysed by fructose PTS system EIIBC or EIIC component: N297_3683.
beta-D-Glucose <=> beta-D-Glucose 6-phosphate. ATP + beta-D-Glucose <=> ADP + beta-D-Glucose 6-phosphate (R01600, EC 2.7.1.2). Catalysed by glucokinase: glk.
CTP <=> CMP. CTP + H2O <=> CMP + Diphosphate (R00515, EC 3.6.1.9, 3.6.1.-). Catalysed by nucleoside triphosphate diphosphatase: N297_967; nucleoside triphosphate pyrophosphatase: maf (N297_4624).
CMP <=> Cytosine. CMP + H2O <=> Cytosine + D-Ribose 5-phosphate (R00510, EC 3.2.2.10). Catalysed by pyrimidine/purine-5'-nucleotide nucleosidase: N297_4247.
CMP <=> Cytidine. CMP + H2O <=> Cytidine + Orthophosphate (R00511, EC 3.1.3.5). Catalysed by 5'/3'-nucleotidase: surE.
Uracil <=> Cytosine. Cytosine + H2O <=> Uracil + Ammonia (R00974, EC 3.5.4.1). Catalysed by cytosine/creatinine deaminase: codA (N297_448).
Cytidine <=> Cytosine. Cytidine + Orthophosphate <=> Cytosine + alpha-D-Ribose 1-phosphate (R02296, EC 2.4.2.2). Catalysed by purine/pyrimidine-nucleoside phosphorylase: N297_1618.
CDP <=> CMP. ATP + CMP <=> ADP + CDP (R00512, EC 2.7.4.25). Catalysed by CMP/dCMP kinase: cmk (N297_3274).
dCTP <=> dUTP. dCTP + H2O <=> dUTP + Ammonia (R02325, EC 3.5.4.13). Catalysed by dCTP deaminase: dcd (N297_3603).
dUDP <=> dUMP. ATP + dUMP <=> ADP + dUDP (R02098, EC 2.7.4.9). Catalysed by dTMP kinase: tmk.
dUTP <=> UTP. UTP + Formate <=> dUTP + CO2 + H2O (R11635, EC 1.1.98.6). Catalysed by ribonucleoside-triphosphate reductase (formate): nrdD.
CTP <=> dCTP. CTP + Formate <=> dCTP + CO2 + H2O (R11636, EC 1.1.98.6). Catalysed by ribonucleoside-triphosphate reductase (formate): nrdD.
D-Serine <=> Pyruvate. D-Serine <=> Pyruvate + Ammonia (R00221, EC 4.3.1.18). Catalysed by D-serine dehydratase: dsdA (N297_3476).
L-Serine <=> Dehydroalanine. L-Serine <=> Dehydroalanine + H2O (R00590, EC 4.3.1.17). Catalysed by L-serine dehydratase: N297_2516, N297_5564.
L-Serine <=> L-Cysteine. L-Serine + Hydrogen sulfide <=> L-Cysteine + H2O (R00891, EC 4.2.1.22). Catalysed by cystathionine beta-synthase: N297_410.
L-Serine <=> 5,10-Methylenetetrahydromethanopterin. L-Serine + 5,6,7,8-Tetrahydromethanopterin <=> 5,10-Methylenetetrahydromethanopterin + Glycine + H2O (R09099, EC 2.1.2.1). Catalysed by glycine hydroxymethyltransferase: N297_2517, glyA2, N297_5601.
D-Glycerate <=> 2-Hydroxy-3-oxopropanoate. D-Glycerate + NAD+ <=> 2-Hydroxy-3-oxopropanoate + NADH + H+ (R01745, EC 1.1.1.60). Catalysed by 2-hydroxy-3-oxopropionate reductase: N297_1542.
D-Glycerate <=> 2-Hydroxy-3-oxopropanoate. D-Glycerate + NADP+ <=> 2-Hydroxy-3-oxopropanoate + NADPH + H+ (R01747, EC 1.1.1.60). Catalysed by 2-hydroxy-3-oxopropionate reductase: N297_1542.
Chitin <=> N-Acetyl-D-glucosamine. Chitin + H2O <=> N-Acetyl-D-glucosamine + Chitin (R01206, EC 3.2.1.14). Catalysed by chitinase: chiA (N297_2373).
N-Acetyl-D-glucosamine <=> N-Acetyl-alpha-D-glucosamine 1-phosphate. N-Acetyl-D-glucosamine + ATP <=> N-Acetyl-alpha-D-glucosamine 1-phosphate + ADP (R08968, EC 2.7.1.162, 2.7.1.-). Catalysed by N-acetylmuramate 1-kinase: N297_611.
Chitin <=> Chitobiose. Chitin + H2O <=> Chitobiose + Chitin (R02334, EC 3.2.1.14). Catalysed by chitinase: chiA.
Chitobiose <=> N-Acetyl-D-glucosamine. Chitobiose + H2O <=> 2 N-Acetyl-D-glucosamine (R00022, EC 3.2.1.52). Catalysed by beta-N-acetylhexosaminidase: N297_3111.
Uroporphyrinogen I <=> Coproporphyrinogen I. Uroporphyrinogen I <=> Coproporphyrinogen I + 4 CO2 (R04972, EC 4.1.1.37). Catalysed by uroporphyrinogen decarboxylase: hemE.
Protoporphyrin <=> Magnesium protoporphyrin. ATP + Protoporphyrin + Magnesium cation + H2O <=> ADP + Orthophosphate + Magnesium protoporphyrin + 2 H+ (R03877, EC 6.6.1.1). Catalysed by magnesium chelatase subunit I: N297_3046.
Heme <=> Heme O. Heme + H2O + trans,trans-Farnesyl diphosphate <=> Heme O + Diphosphate (R07411, EC 2.5.1.141). Catalysed by heme o synthase: cyoE (N297_119), cyoE (N297_1361).
Heme O <=> Heme A. Heme O + H2O + 2 Acceptor <=> Heme A + 2 Reduced acceptor (R07412, EC 1.17.99.9). Catalysed by heme a synthase: N297_118.
Hydroxyproline <=> L-1-Pyrroline-3-hydroxy-5-carboxylate. Hydroxyproline + NAD+ <=> L-1-Pyrroline-3-hydroxy-5-carboxylate + NADH + H+ (R03291, EC 1.5.1.2). Catalysed by pyrroline-5-carboxylate reductase: proC.
Hydroxyproline <=> L-1-Pyrroline-3-hydroxy-5-carboxylate. Hydroxyproline + NADP+ <=> L-1-Pyrroline-3-hydroxy-5-carboxylate + NADPH + H+ (R03293, EC 1.5.1.2). Catalysed by pyrroline-5-carboxylate reductase: proC.
alpha-D-Ribose 1-phosphate <=> D-Ribose 5-phosphate (R01057, EC 5.4.2.2). Catalysed by phosphomannomutase / phosphoglucomutase: algC.
UMP <=> UTP. UTP + H2O <=> UMP + Diphosphate (R00662, EC 3.6.1.9, 3.6.1.-). Catalysed by nucleoside triphosphate diphosphatase: N297_967; nucleoside triphosphate pyrophosphatase: maf; UTP pyrophosphatase: N297_573.
UMP <=> Uridine. UMP + H2O <=> Uridine + Orthophosphate (R00963, EC 3.1.3.5). Catalysed by 5'/3'-nucleotidase: surE.
UMP <=> Uracil. UMP + Diphosphate <=> Uracil + 5-Phospho-alpha-D-ribose 1-diphosphate (R00966, EC 2.4.2.9). Catalysed by uracil phosphoribosyltransferase: upp (N297_4801); pyrimidine operon attenuation protein / uracil phosphoribosyltransferase: pyrR (N297_414).
UMP <=> Uracil. UMP + H2O <=> Uracil + D-Ribose 5-phosphate (R12955, EC 3.2.2.10). Catalysed by pyrimidine/purine-5'-nucleotide nucleosidase: N297_4247.
Riboflavin <=> FMN. FMN + H2O <=> Riboflavin + Orthophosphate (R00548, EC 3.1.3.102, 3.1.3.2). Catalysed by acid phosphatase (class A): N297_195; FMN hydrolase / 5-amino-6-(5-phospho-D-ribitylamino)uracil phosphatase: N297_5461.
Thiamin diphosphate <=> Thiamin monophosphate. Thiamin diphosphate + H2O <=> Thiamin monophosphate + Orthophosphate (R00615, EC 3.6.1.-). Catalysed by ribosome biogenesis GTPase / thiamine phosphate phosphatase: rsgA.
Thiamin diphosphate <=> Thiamin triphosphate. Thiamin diphosphate + ADP <=> Thiamin triphosphate + AMP (R11319, EC 2.7.4.3). Catalysed by adenylate kinase: adk.
1-Phosphatidyl-D-myo-inositol <=> Inositol 1-phosphate. 1-Phosphatidyl-D-myo-inositol + H2O <=> Inositol 1-phosphate + 1,2-Diacyl-sn-glycerol (R03332, EC 3.1.4.3). Catalysed by phospholipase C: N297_3438, N297_871.
Inositol 1-phosphate <=> myo-Inositol. Inositol 1-phosphate + H2O <=> myo-Inositol + Orthophosphate (R01185, EC 3.1.3.25). Catalysed by myo-inositol-1(or 4)-monophosphatase: N297_3943.
Triacylated phosphatidyl-myo-inositol dimannoside <=> Triacylated phosphatidyl-myo-inositol trimannoside. GDP-D-mannose + Triacylated phosphatidyl-myo-inositol dimannoside <=> GDP + Triacylated phosphatidyl-myo-inositol trimannoside (R11994, EC 2.4.1.-). Catalysed by alpha-1,6-mannosyltransferase: N297_4452.
Menaquinone <=> Menaquinol. Menaquinone + H+ + NADH <=> Menaquinol + NAD+ (R02964, EC 1.6.5.2). Catalysed by NAD(P)H dehydrogenase (quinone): N297_1262, N297_1263, nQO2 (N297_5147), N297_880; NAD(P)H dehydrogenase (quinone): wrbA (N297_982).
4-Hydroxybenzoate <=> 3,4-Dihydroxybenzoate. 4-Hydroxybenzoate + Oxygen + NADPH + H+ <=> 3,4-Dihydroxybenzoate + NADP+ + H2O (R01298, EC 1.14.13.2). Catalysed by p-hydroxybenzoate 3-monooxygenase: pobA (N297_253).
2-Polyprenyl-6-methoxyphenol <=> 2-Polyprenyl-6-methoxy-1,4-benzoquinone. 2-Polyprenyl-6-methoxyphenol + Oxygen <=> 2-Polyprenyl-6-methoxy-1,4-benzoquinone + H2O (R08773, EC 1.14.13.-). Catalysed by 2-octaprenyl-6-methoxyphenol hydroxylase: ubiH.
2-Polyprenyl-6-methoxy-1,4-benzoquinone <=> 2-Polyprenyl-3-methyl-6-methoxy-1,4-benzoquinone. 2-Polyprenyl-6-methoxy-1,4-benzoquinone + S-Adenosyl-L-methionine <=> 2-Polyprenyl-3-methyl-6-methoxy-1,4-benzoquinone + S-Adenosyl-L-homocysteine (R08774). Catalysed by demethylmenaquinone methyltransferase / 2-methoxy-6-polyprenyl-1,4-benzoquinol methylase: N297_5236.
2-Polyprenyl-3-methyl-6-methoxy-1,4-benzoquinone <=> 2-Polyprenyl-3-methyl-5-hydroxy-6-methoxy-1,4-benzoquinone. 2-Polyprenyl-3-methyl-6-methoxy-1,4-benzoquinone + Reduced acceptor + Oxygen <=> 2-Polyprenyl-3-methyl-5-hydroxy-6-methoxy-1,4-benzoquinone + Acceptor + H2O (R08775, EC 1.14.13.-). Catalysed by 3-demethoxyubiquinol 3-hydroxylase: coq7.
Links Ubiquinol and Ubiquinone. 2 Ubiquinol + Oxygen + 4 H+ <=> 2 Ubiquinone + 2 H2O + 4 H+ (R11325, EC 7.1.1.7). Catalysed by cytochrome bd ubiquinol oxidase subunit I: N297_4059; cytochrome bd ubiquinol oxidase subunit II: cydB (N297_4058).
Links Ubiquinol and Ubiquinone. 2 Ubiquinol + Oxygen + 8 H+ <=> 2 Ubiquinone + 2 H2O + 8 H+ (R11335, EC 7.1.1.3). Catalysed by cytochrome o ubiquinol oxidase subunit II: cyoA (N297_1357); cytochrome o ubiquinol oxidase subunit I: cyoB (N297_1358).
meso-2,6-Diaminoheptanedioate <=> UDP-N-acetylmuramoyl-L-alanyl-gamma-D-glutamyl-meso-2,6-diaminopimelate. ATP + UDP-N-acetylmuramoyl-L-alanyl-D-glutamate + meso-2,6-Diaminoheptanedioate <=> ADP + Orthophosphate + UDP-N-acetylmuramoyl-L-alanyl-gamma-D-glutamyl-meso-2,6-diaminopimelate (R02788, EC 6.3.2.13). Catalysed by UDP-N-acetylmuramoyl-L-alanyl-D-glutamate--2,6-diaminopimelate ligase: murE (N297_4562).
UDP-N-acetylmuramoyl-L-alanyl-gamma-D-glutamyl-meso-2,6-diaminopimelate <=> UDP-N-acetylmuramoyl-L-alanyl-D-glutamyl-6-carboxy-L-lysyl-D-alanyl-D-alanine. ATP + UDP-N-acetylmuramoyl-L-alanyl-gamma-D-glutamyl-meso-2,6-diaminopimelate + D-Alanyl-D-alanine <=> ADP + Orthophosphate + UDP-N-acetylmuramoyl-L-alanyl-D-glutamyl-6-carboxy-L-lysyl-D-alanyl-D-alanine (R04617, EC 6.3.2.10). Catalysed by UDP-N-acetylmuramoyl-tripeptide--D-alanyl-D-alanine ligase: murF (N297_4561).
UDP-N-acetylmuramoyl-L-alanyl-D-glutamyl-6-carboxy-L-lysyl-D-alanyl-D-alanine <=> Undecaprenyl-diphospho-N-acetylmuramoyl-L-alanyl-D-glutamyl-meso-2,6-diaminopimeloyl-D-alanyl-D-alanine. UDP-N-acetylmuramoyl-L-alanyl-D-glutamyl-6-carboxy-L-lysyl-D-alanyl-D-alanine + di-trans,poly-cis-Undecaprenyl phosphate <=> UMP + Undecaprenyl-diphospho-N-acetylmuramoyl-L-alanyl-D-glutamyl-meso-2,6-diaminopimeloyl-D-alanyl-D-alanine (R05630, EC 2.7.8.13). Catalysed by phospho-N-acetylmuramoyl-pentapeptide-transferase: mraY (N297_4560).
Undecaprenyl-diphospho-N-acetylmuramoyl-L-alanyl-D-glutamyl-meso-2,6-diaminopimeloyl-D-alanyl-D-alanine <=> Undecaprenyl-diphospho-N-acetylmuramoyl-(N-acetylglucosamine)-L-alanyl-D-glutamyl-meso-2,6-diaminopimeloyl-D-alanyl-D-alanine. Undecaprenyl-diphospho-N-acetylmuramoyl-L-alanyl-D-glutamyl-meso-2,6-diaminopimeloyl-D-alanyl-D-alanine + UDP-N-acetyl-alpha-D-glucosamine <=> Undecaprenyl-diphospho-N-acetylmuramoyl-(N-acetylglucosamine)-L-alanyl-D-glutamyl-meso-2,6-diaminopimeloyl-D-alanyl-D-alanine + UDP (R05032, EC 2.4.1.227). Catalysed by UDP-N-acetylglucosamine--N-acetylmuramyl-(pentapeptide) pyrophosphoryl-undecaprenol N-acetylglucosamine transferase: murG (N297_4557).
UDP-glucose <=> D-Glucose 1-phosphate. UDP-glucose + H2O <=> UMP + D-Glucose 1-phosphate (R00287, EC 3.6.1.9). Catalysed by nucleoside triphosphate diphosphatase: N297_967.
alpha,alpha-Trehalose <=> D-Glucose. alpha,alpha-Trehalose + H2O <=> 2 D-Glucose (R00010, EC 3.2.1.28). Catalysed by alpha,alpha-trehalase: N297_2488.
Cellobiose <=> D-Glucose. Cellobiose + H2O <=> 2 D-Glucose (R00306, EC 3.2.1.21). Catalysed by beta-glucosidase: bglX.
Cellodextrin <=> Cellobiose. Cellodextrin + (n-2) H2O <=> (n-2) D-Glucose + Cellobiose (R02887, EC 3.2.1.21). Catalysed by beta-glucosidase: bglX.
beta-D-Glucoside <=> D-Glucose. beta-D-Glucoside + H2O <=> D-Glucose + ROH (R03527, EC 3.2.1.21). Catalysed by beta-glucosidase: bglX.
D-Glucuronolactone <=> D-Glucarate. D-Glucuronolactone + NAD+ + 2 H2O <=> D-Glucarate + NADH + H+ (R02957, EC 1.2.1.3). Catalysed by aldehyde dehydrogenase (NAD+): N297_5069.
L-Lyxonate <=> 2-Dehydro-3-deoxy-L-arabinonate. L-Lyxonate <=> 2-Dehydro-3-deoxy-L-arabinonate + H2O (R12761, EC 4.2.1.176). Catalysed by L-lyxonate dehydratase: N297_2288.
O-Succinyl-L-homoserine <=> L-Homocysteine. O-Succinyl-L-homoserine + Hydrogen sulfide <=> L-Homocysteine + Succinate (R01288, EC 2.5.1.-). Catalysed by O-succinylhomoserine sulfhydrylase: metZ (N297_3216).
Toluate <=> cis-1,2-Dihydroxy-4-methylcyclohexa-3,5-diene-1-carboxylate. Toluate + Oxygen + NADPH + H+ <=> cis-1,2-Dihydroxy-4-methylcyclohexa-3,5-diene-1-carboxylate + NADP+ (R05291, EC 1.14.12.-). Catalysed by benzoate/toluate 1,2-dioxygenase subunit alpha: benA; benzoate/toluate 1,2-dioxygenase subunit beta: benB; benzoate/toluate 1,2-dioxygenase reductase component: N297_2587.
cis-1,2-Dihydroxy-4-methylcyclohexa-3,5-diene-1-carboxylate <=> 4-Methylcatechol. cis-1,2-Dihydroxy-4-methylcyclohexa-3,5-diene-1-carboxylate + NADP+ <=> 4-Methylcatechol + CO2 + NADPH + H+ (R05293, EC 1.3.1.67). Catalysed by dihydroxycyclohexadiene carboxylate dehydrogenase: N297_2586.
Indole-3-acetaldehyde <=> Indole-3-acetate. Indole-3-acetaldehyde + NAD+ + H2O <=> Indole-3-acetate + NADH + H+ (R02678, EC 1.2.1.3). Catalysed by aldehyde dehydrogenase (NAD+): N297_5069.
(Indol-3-yl)acetamide <=> Indole-3-acetate. (Indol-3-yl)acetamide + H2O <=> Indole-3-acetate + Ammonia (R03096, EC 3.5.1.4). Catalysed by amidase: N297_208, amiE, N297_4295, N297_4484, N297_725.
4-Hydroxybenzoyl-CoA <=> 4-Hydroxybenzoate. 4-Hydroxybenzoyl-CoA + H2O <=> 4-Hydroxybenzoate + CoA (R01301, EC 3.1.2.23). Catalysed by 4-hydroxybenzoyl-CoA thioesterase: ybgC (N297_1002).
3,4-Dihydroxyphenylacetaldehyde <=> 3,4-Dihydroxyphenylacetate. 3,4-Dihydroxyphenylacetaldehyde + NAD+ + H2O <=> 3,4-Dihydroxyphenylacetate + NADH + H+ (R03300, EC 1.2.1.39). Catalysed by phenylacetaldehyde dehydrogenase: N297_4203.
L-Formylkynurenine <=> Formylanthranilate. L-Formylkynurenine + H2O <=> Formylanthranilate + L-Alanine (R03936, EC 3.7.1.3). Catalysed by kynureninase: kynU.
Formylanthranilate <=> Anthranilate. Formylanthranilate + H2O <=> Formate + Anthranilate (R00988, EC 3.5.1.9). Catalysed by arylformamidase: kynB.
Anthranilate <=> L-Kynurenine. L-Kynurenine + H2O <=> Anthranilate + L-Alanine (R00987, EC 3.7.1.3). Catalysed by kynureninase: kynU.
3-Hydroxyanthranilate <=> Cinnavalininate. 2 3-Hydroxyanthranilate + 4 Oxygen <=> Cinnavalininate + 2 Superoxide + 2 Hydrogen peroxide + 2 H+ (R02670, EC 1.11.1.6). Catalysed by catalase: catB (N297_2216), katA (N297_4368), katB (N297_4765).
Nicotinate D-ribonucleotide <=> Nicotinate. Nicotinate D-ribonucleotide + Diphosphate + ADP + Orthophosphate <=> Nicotinate + 5-Phospho-alpha-D-ribose 1-diphosphate + ATP + H2O + H+ (R01724, EC 6.3.4.21). Catalysed by nicotinate phosphoribosyltransferase: pncB (N297_4520), pncB (N297_5089).
Nicotinate <=> Nicotinamide. Nicotinamide + H2O <=> Nicotinate + Ammonia (R01268, EC 3.5.1.19). Catalysed by nicotinamidase/pyrazinamidase: N297_5088.
Nicotinate D-ribonucleotide <=> Deamino-NAD+. Deamino-NAD+ + H2O <=> AMP + Nicotinate D-ribonucleotide (R03004, EC 3.6.1.22, 3.6.1.9). Catalysed by NAD+ diphosphatase: N297_1879; nucleoside triphosphate diphosphatase: N297_967.
Nicotinate D-ribonucleotide <=> Nicotinate D-ribonucleoside. Nicotinate D-ribonucleotide + H2O <=> Nicotinate D-ribonucleoside + Orthophosphate (R03346, EC 3.1.3.5). Catalysed by 5'/3'-nucleotidase: surE.
NAD+ <=> NADP+. ATP + NAD+ <=> ADP + NADP+ (R00104, EC 2.7.1.23). Catalysed by NAD+ kinase: N297_3194.
NAD+ <=> NADP+. NADPH + NAD+ <=> NADP+ + NADH (R00112, EC 1.6.1.1). Catalysed by NAD(P) transhydrogenase: sthA (N297_3097).
